# Glyoxylate and dicarboxylate metabolism - Bacillus thuringiensis HD1011
KEGG pathway btw00630
Organism: Bacillus thuringiensis HD1011 (Prokaryotes > Bacteria > Bacilli > Bacillus)
Projected from a reference pathway through KEGG orthologs, so not all of it need apply to this organism.
Class: Metabolism > Carbohydrate metabolism

Glyoxylate cycle (module M00012, complete in this genome):
1) Acetyl-CoA + Oxaloacetate <=> Citrate. Citrate + CoA <=> Acetyl-CoA + H2O + Oxaloacetate (R00351, EC 2.3.3.1, 2.3.3.5). Catalysed by citrate synthase: mmgD (BF38_3538), citZ (BF38_350).
2) Citrate <=> cis-Aconitate. Citrate <=> cis-Aconitate + H2O (R01325, EC 4.2.1.3). Catalysed by aconitate hydratase: acnA (BF38_4792).
3) cis-Aconitate <=> Isocitrate. Isocitrate <=> cis-Aconitate + H2O (R01900, EC 4.2.1.3). Catalysed by aconitate hydratase: acnA.
4) Isocitrate => Glyoxylate. Isocitrate <=> Succinate + Glyoxylate (R00479, EC 4.1.3.1). Catalysed by isocitrate/methylisocitrate lyase: aceA (BF38_2361).
5) Acetyl-CoA + Glyoxylate <=> (S)-Malate. (S)-Malate + CoA <=> Acetyl-CoA + H2O + Glyoxylate (R00472, EC 2.3.3.9). Catalysed by malate synthase: aceB (BF38_2360).
6) (S)-Malate <=> Oxaloacetate. (S)-Malate + NAD+ <=> Oxaloacetate + NADH + H+ (R00342, EC 1.1.1.37). Catalysed by malate dehydrogenase: mdh (BF38_348).

Further reactions:
Acetyl-CoA => Acetoacetyl-CoA. 2 Acetyl-CoA <=> CoA + Acetoacetyl-CoA (R00238, EC 2.3.1.9). Catalysed by acetyl-CoA C-acetyltransferase: BF38_1071, BF38_4803, thlA (BF38_5195).
Acetoacetyl-CoA => (R)-3-Hydroxybutanoyl-CoA. (R)-3-Hydroxybutanoyl-CoA + NADP+ <=> Acetoacetyl-CoA + NADPH + H+ (R01977, EC 1.1.1.36). Catalysed by acetoacetyl-CoA reductase: phbB (BF38_2536).
(R)-3-Hydroxybutanoyl-CoA => Crotonoyl-CoA. (R)-3-Hydroxybutanoyl-CoA <=> Crotonoyl-CoA + H2O (R03027, EC 4.2.1.55). Catalysed by 3-hydroxybutyryl-CoA dehydratase: BF38_2532, BF38_3148.
(2S)-Ethylmalonyl-CoA <=> (2R)-Ethylmalonyl-CoA (R09979, EC 5.1.99.1). Catalysed by methylmalonyl-CoA/ethylmalonyl-CoA epimerase: BF38_3131.
(S)-Methylmalonyl-CoA => (R)-Methylmalonyl-CoA. (R)-Methylmalonyl-CoA <=> (S)-Methylmalonyl-CoA (R02765, EC 5.1.99.1). Catalysed by methylmalonyl-CoA/ethylmalonyl-CoA epimerase: BF38_3131.
2-Phosphoglycolate => Glycolate. 2-Phosphoglycolate + H2O <=> Glycolate + Orthophosphate (R01334, EC 3.1.3.18). Catalysed by phosphoglycolate phosphatase: BF38_1608, BF38_3425, BF38_3436.
Glycolate + Oxygen <=> Glyoxylate + Hydrogen peroxide (R00475, EC 1.1.3.15). Catalysed by glycolate dehydrogenase FAD-linked subunit: glcD (BF38_2517); glycolate dehydrogenase iron-sulfur subunit: BF38_2516.
Hydrogen peroxide => Oxygen. 2 Hydrogen peroxide <=> Oxygen + 2 H2O (R00009, EC 1.11.1.6). Catalysed by catalase: BF38_2099, ektA (BF38_2387), BF38_4181, katA (BF38_4319).
Glycine => L-Serine. 5,10-Methylenetetrahydrofolate + Glycine + H2O <=> Tetrahydrofolate + L-Serine (R00945, EC 2.1.2.1). Catalysed by glycine hydroxymethyltransferase: BF38_1043.
Hydroxypyruvate => D-Glycerate. D-Glycerate + NAD+ <=> Hydroxypyruvate + NADH + H+ (R01388, EC 1.1.1.81). Catalysed by glyoxylate/hydroxypyruvate/2-ketogluconate reductase: BF38_662.
Hydroxypyruvate => D-Glycerate. D-Glycerate + NADP+ <=> Hydroxypyruvate + NADPH + H+ (R01392, EC 1.1.1.79, 1.1.1.81). Catalysed by glyoxylate/hydroxypyruvate/2-ketogluconate reductase: BF38_662.
Glycine => Ammonia. Glycine + Tetrahydrofolate + NAD+ <=> 5,10-Methylenetetrahydrofolate + Ammonia + CO2 + NADH + H+ (R01221, EC 1.4.1.27). Catalysed by glycine cleavage system P protein (glycine dehydrogenase) subunit 1: BF38_5393; glycine cleavage system P protein (glycine dehydrogenase) subunit 2: BF38_5392; dihydrolipoyl dehydrogenase: lpdA (BF38_3943), lpdA (BF38_5140), lpdA (BF38_5331); glycine cleavage system T protein (aminomethyltransferase): gcvT (BF38_5394); glycine cleavage system H protein: gcvH (BF38_744).
Formate <=> CO2. Formate + NAD+ <=> H+ + CO2 + NADH (R00519, EC 1.17.1.9). Catalysed by formate dehydrogenase major subunit: BF38_1838, BF38_4747.
Glycolate <=> Glyoxylate. Glycolate + NADP+ <=> Glyoxylate + NADPH + H+ (R00465, EC 1.1.1.79). Catalysed by glyoxylate/hydroxypyruvate/2-ketogluconate reductase: BF38_662.
Glycolate => Glyoxylate. Glycolate + Acceptor <=> Glyoxylate + Reduced acceptor (R00476, EC 1.1.99.14). Catalysed by glycolate dehydrogenase FAD-linked subunit: glcD; glycolate dehydrogenase iron-sulfur subunit: BF38_2516.
L-Glutamate => L-Glutamine. ATP + L-Glutamate + Ammonia <=> ADP + Orthophosphate + L-Glutamine (R00253, EC 6.3.1.2). Catalysed by glutamine synthetase: glnA (BF38_4875).
D-Glycerate => 2-Phospho-D-glycerate. D-Glycerate + ATP <=> 2-Phospho-D-glycerate + ADP (R08572, EC 2.7.1.165). Catalysed by glycerate 2-kinase: BF38_1403, BF38_3415.
Acetate => Acetyl-CoA. ATP + Acetate + CoA <=> AMP + Diphosphate + Acetyl-CoA (R00235, EC 6.2.1.1). Catalysed by acetyl-CoA synthetase: BF38_3735, BF38_407, BF38_424.
N-Formylderivatives => Formate. Formamide + H2O <=> Formate + Ammonia (R00524, EC 3.5.1.49). Catalysed by formamidase: amiF (BF38_5109).
N-Formylderivatives => Formate. L-Formylkynurenine + H2O <=> Formate + L-Kynurenine (R01959, EC 3.5.1.9). Catalysed by arylformamidase: kynB (BF38_3927).

Compounds on the reference map, across all species:
Oxygen; CO2; Ammonia; Pyruvate; Acetyl-CoA; L-Glutamate; 2-Oxoglutarate; Hydrogen peroxide; Acetate; Oxaloacetate; Glycine; Succinate; Glyoxylate; Formate; L-Glutamine; L-Serine; Succinyl-CoA; Propanoyl-CoA; Glycerone phosphate; Butanoyl-CoA; (S)-Malate; Citrate; Glycolate; Hydroxypyruvate; 3-Phospho-D-glycerate; Oxalate; D-Glycerate; Glycolaldehyde; Isocitrate; Oxalyl-CoA; Acetoacetyl-CoA; cis-Aconitate; meso-Tartaric acid; 2-Phospho-D-glycerate; (S)-Methylmalonyl-CoA; Formyl-CoA; Crotonoyl-CoA; Pentanoyl-CoA; (R,R)-Tartaric acid; Dihydroxyfumarate; 2-Phosphoglycolate; 4-Hydroxy-2-oxoglutarate; 2-Hydroxy-3-oxopropanoate; D-Ribulose 1,5-bisphosphate; (R)-Methylmalonyl-CoA; Ethylene glycol; Mesaconate; 3-Ethylmalate; 3-Oxalomalate; 3-Propylmalate; Formyl phosphate; 2-Hydroxy-3-oxoadipate; 2-Hydroxy-3-oxosuccinate; trans-2,3-Epoxysuccinate; (R)-3-Hydroxybutanoyl-CoA; L-threo-3-Methylaspartate; L-Malyl-CoA; L-erythro-3-Methylmalyl-CoA; 2-Methylfumaryl-CoA; N-Formylderivatives; (2S)-Ethylmalonyl-CoA; (2S)-Methylsuccinyl-CoA; (2R)-Ethylmalonyl-CoA; D-Ribulose 1-phosphate

Modules complete in this genome:
Glyoxylate cycle (M00012)
Glycine cleavage system (M00621)

Related pathways:
Glycolysis / Gluconeogenesis; Citrate cycle (TCA cycle); Pentose phosphate pathway; Ascorbate and aldarate metabolism; Fatty acid degradation; Purine metabolism; Alanine, aspartate and glutamate metabolism; Glycine, serine and threonine metabolism; Pyruvate metabolism; Carbon fixation by Calvin cycle; Vitamin B6 metabolism; Nitrogen metabolism
